ecModel (SysBioChalmers/EnzymeConstrained_humanModels): Beta oxidation of unsaturated fatty acids (n-7) (peroxisomal)
Organism: Homo sapiens
12 reactions and 9 genes.

1. (arm) (arm_HMR_3356)
   (13Z)-eicosenoyl-CoA + O2 → pmet_HMR_3356  (peroxisome)
   Genes: ACOX3 or ACOX1

2. (No1) (HMR_3356No1)
   12.8601 prot_O15254 [extracellular] + pmet_HMR_3356 [peroxisome] → H2O2 [peroxisome] + trans,cis-2,13-eicosadienoyl-CoA [peroxisome]
   Genes: ACOX3

3. (No1) (HMR_3357No1)
   H2O [peroxisome] + trans,cis-2,13-eicosadienoyl-CoA [peroxisome] + 1.5288e-07 prot_P40939 [extracellular] + 1.5288e-07 prot_Q08426 [extracellular] + 1.5288e-07 prot_O75521 [extracellular] + 1.5288e-07 prot_P42126 [extracellular] → 3(S)-hydroxy-13-cis-eicosenoyl-CoA [peroxisome]
   Genes: HADHA and EHHADH and ECI1 and ECI2

4. (No1) (HMR_3358No1)
   3(S)-hydroxy-13-cis-eicosenoyl-CoA [peroxisome] + NAD+ [peroxisome] + 1.5288e-07 prot_Q08426 [extracellular] + 1.5288e-07 prot_P09110 [extracellular] + 1.5288e-07 prot_P51659 [extracellular] → 3-oxo-13-cis-eicosenoyl-CoA [peroxisome] + H+ [peroxisome] + NADH [peroxisome]
   Genes: ACAA1 and EHHADH and HSD17B4

5. (No1) (HMR_3359No1)
   3-oxo-13-cis-eicosenoyl-CoA [peroxisome] + CoA [peroxisome] + 1.8769e-05 prot_P09110 [extracellular] + 1.8769e-05 prot_Q9ULV0 [extracellular] → acetyl-CoA [peroxisome] + cis-vaccenoyl-CoA [peroxisome]
   Genes: ACAA1 and MYO5B

6. (arm) (arm_HMR_3360)
   cis-vaccenoyl-CoA + O2 → pmet_HMR_3360  (peroxisome)
   Genes: ACOX3 or ACOX1

7. (No1) (HMR_3360No1)
   12.8601 prot_O15254 [extracellular] + pmet_HMR_3360 [peroxisome] → H2O2 [peroxisome] + trans,cis-octadeca-2,11-dienoyl-CoA [peroxisome]
   Genes: ACOX3

8. (No1) (HMR_3361No1)
   H2O [peroxisome] + trans,cis-octadeca-2,11-dienoyl-CoA [peroxisome] + 1.5288e-07 prot_P40939 [extracellular] + 1.5288e-07 prot_Q08426 [extracellular] + 1.5288e-07 prot_O75521 [extracellular] + 1.5288e-07 prot_P42126 [extracellular] → (S)-3-hydroxy-11-cis-octadecenoyl-CoA [peroxisome]
   Genes: HADHA and EHHADH and ECI1 and ECI2

9. (No1) (HMR_3362No1)
   (S)-3-hydroxy-11-cis-octadecenoyl-CoA [peroxisome] + NAD+ [peroxisome] + 1.5288e-07 prot_Q08426 [extracellular] + 1.5288e-07 prot_P09110 [extracellular] + 1.5288e-07 prot_P51659 [extracellular] → 3-oxo-11-cis-octadecenoyl-CoA [peroxisome] + H+ [peroxisome] + NADH [peroxisome]
   Genes: ACAA1 and EHHADH and HSD17B4

10. (No1) (HMR_3363No1)
   3-oxo-11-cis-octadecenoyl-CoA [peroxisome] + CoA [peroxisome] + 1.8769e-05 prot_P09110 [extracellular] + 1.8769e-05 prot_Q9ULV0 [extracellular] → acetyl-CoA [peroxisome] + palmitoleoyl-CoA [peroxisome]
   Genes: ACAA1 and MYO5B

11. (No2) (HMR_3360No2)
   12.8601 prot_Q15067 [extracellular] + pmet_HMR_3360 [peroxisome] → H2O2 [peroxisome] + trans,cis-octadeca-2,11-dienoyl-CoA [peroxisome]
   Genes: ACOX1

12. (No2) (HMR_3356No2)
   12.8601 prot_Q15067 [extracellular] + pmet_HMR_3356 [peroxisome] → H2O2 [peroxisome] + trans,cis-2,13-eicosadienoyl-CoA [peroxisome]
   Genes: ACOX1